Glucosinolate biosynthesis in Rhodobacter capsulatus (strain ATCC BAA-309 / NBRC 16581 / SB1003)
Subsystem of Path2Models BMID000000141391, a genome-scale metabolic model of Rhodobacter capsulatus (strain ATCC BAA-309 / NBRC 16581 / SB1003). It holds 3 reactions and 4 genes.
The model assigns no subsystems; reactions are grouped by the KEGG pathway of their KEGG reaction, so a group may be only a fragment of its pathway. Arrows are two-way because the pipeline did not curate directions.

1. L-Valine:2-oxoglutarate aminotransferase (MNXR32586_i), EC 2.6.1.42, 2.6.1.6
   3-methyl-2-oxobutanoate + L-glutamate ⇌ L-valine zwitterion + 2-oxoglutarate  (intracellular)
   Genes: RCAP_RS13695 [RCAP_rcc02765] or RCAP_RS15940 [RCAP_rcc03227] or MetaCyc_GJIY_2803_MONOMER or MetaCyc_GJIY_3271_MONOMER

2. L-Isoleucine:2-oxoglutarate aminotransferase (MNXR31743_i), EC 2.6.1.42, 2.6.1.67
   2-oxoglutarate + L-isoleucine zwitterion ⇌ (S)-3-methyl-2-oxovalerate + L-glutamate  (intracellular)
   Genes: RCAP_RS13695 [RCAP_rcc02765] or RCAP_RS15940 [RCAP_rcc03227] or MetaCyc_GJIY_2803_MONOMER or MetaCyc_GJIY_3271_MONOMER

3. L-Leucine:2-oxoglutarate aminotransferase (MNXR31792_i), EC 2.6.1.42, 2.6.1.6, 2.6.1.67
   4-methyl-2-oxopentanoate + L-glutamate ⇌ L-leucine zwitterion + 2-oxoglutarate  (intracellular)
   Genes: RCAP_RS13695 [RCAP_rcc02765] or RCAP_RS15940 [RCAP_rcc03227] or MetaCyc_GJIY_2803_MONOMER or MetaCyc_GJIY_3271_MONOMER